Organism: Rattus norvegicus
Category: Metabolic

Summary:
A triglyceride (TG, triacylglycerol, TAG, or triacylglyceride) is an ester derived from glycerol and three fatty acids. Triglycerides are the main constituents of body fat in humans and other animals, as well as vegetable fat. They are also present in the blood to enable the bidirectional transference of adipose fat and blood glucose from the liver, and are a major component of human skin oils (Wikipedia). De novo biosynthesis of triglycerides is also known as the phosphatidic acid pathway, and it is mainly associated with the liver and adipose tissue. All membrane-localized enzymes are coloured dark green in the image. First, dihydroxyacetone phosphate (or glycerone phosphate) from glycolysis is used by the cytosolic enzyme glycerol-3-phosphate dehydrogenase [NAD(+)] to synthesize sn-glycerol 3-phosphate. Second, the mitochondrial outer membrane enzyme glycerol-3-phosphate acyltransferase esterifies an acyl-group to the sn-1 position of sn-glycerol 3-phosphate to form 1-acyl-sn-glycerol 3-phosphate (lysophosphatidic acid or LPA). The next three steps are localized to the endoplasmic reticulum membrane. The enzyme 1-acyl-sn-glycerol-3-phosphate acyltransferase converts LPA into phosphatidic acid (1,2-diacyl-sn-glycerol 3-phosphate) by esterifying an acyl-group to the sn-2 position of the glycerol backbone. Next, magnesium-dependent phosphatidate phosphatase catalyzes the conversion of phosphatidic acid into diacylglycerol. Last, the enzyme diacylglycerol O-acyltransferase synthesizes triacylglycerol from diacylglycerol and a fatty acyl-CoA.

Reactions:
1. NADH + Dihydroxyacetone phosphate + Hydrogen Ion => NAD + Glycerol 3-phosphate; catalyst: Glycerol-3-phosphate dehydrogenase [NAD(+)], cytoplasmic (Gpd1l)
2. Anteisoheneicosanoyl-CoA + Glycerol 3-phosphate => Coenzyme A + LPA(a-21:0/0:0); catalyst: Glycerol-3-phosphate acyltransferase 2, mitochondrial (Gpat2)
3. Transport: LPA(a-21:0/0:0) [Mitochondrial Outer Membrane] => LPA(a-21:0/0:0) [Endoplasmic Reticulum Membrane]
4. Anteisopentacosanoyl-CoA + LPA(a-21:0/0:0) => Coenzyme A + PA(a-21:0/a-25:0); catalyst: 1-acylglycerol-3-phosphate O-acyltransferase 1
5. Water + PA(a-21:0/a-25:0) => DG(a-21:0/a-25:0/0:0) + Phosphate; catalyst: Lipin 2
6. DG(a-21:0/a-25:0/0:0) + Isotridecanoyl-CoA => TG(a-21:0/a-25:0/i-13:0) + Coenzyme A; catalyst: Diacylglycerol O-acyltransferase (Dgat1)

Linked pathways:
Glycolysis via Dihydroxyacetone phosphate

Proteins:
Glycerol-3-phosphate dehydrogenase [NAD(+)] (Gpd1l, D3ZAP9); Glycerol-3-phosphate acyltransferase 2, mitochondrial (Gpat2, D3ZI76); 1-acylglycerol-3-phosphate O-acyltransferase 1; Lipin 2; Diacylglycerol O-acyltransferase 1 (Dgat1, Q9ERM3)

Metabolites:
Anteisoheneicosanoyl-CoA; Anteisopentacosanoyl-CoA; Coenzyme A; DG(a-21:0/a-25:0/0:0); Dihydroxyacetone phosphate; Glycerol 3-phosphate; Hydrogen Ion; Isotridecanoyl-CoA; LPA(a-21:0/0:0); NAD; NADH; PA(a-21:0/a-25:0); Phosphate; TG(a-21:0/a-25:0/i-13:0); Water

Pathway: De Novo Triacylglycerol Biosynthesis TG(a-21:0/a-25:0/i-13:0) (SMP0106870, PW107911)